One subsystem of Phenylobacterium-zucineum (paromita98/RECONSTRUCTION-OF-GENOME-SCALE-METABOLIC-MODEL), a genome-scale metabolic model of Phenylobacterium zucineum: 70 reactions and 10 genes.

reaction | equation | compartment | EC | gene rule | PMID
Succinyl-CoA:acetyl-CoA C-acyltransferase | CoA + 3-Oxoadipyl-CoA => Acetyl-CoA + Succinyl-CoA | cytosol | 2.3.1.9, 2.3.1.16 | NC_011144_1_3651537_3652730 or NC_011144_1_438649_439815 | -
acetyl-CoA:propanoyl-CoA 2-C-acetyltransferase | Acetyl-CoA + Propionyl-CoA <=> CoA + 2-Methylacetoacetyl-CoA | cytosol | 2.3.1.9, 2.3.1.16 | NC_011144_1_3651537_3652730 or NC_011144_1_438649_439815 | -
(2S,3S)-3-hydroxy-2-methylbutanoyl-CoA:NAD+ oxidoreductase | NAD + 2-methyl-3-hydroxy-butyryl-CoA <=> H+ + NADH + 2-Methylacetoacetyl-CoA | cytosol | 1.1.1.178 | - | -
3-hydroxy-2-methylbutyryl-CoA-dehydrogenase | NAD + 3-Hydroxy-2-methyl-butyryl-CoA <=> 2 H+ + NADH + 2-Methylacetoacetyl-CoA | cytosol | 1.1.1.178 | - | -
butanoyl-CoA:acetyl-CoA C-butanoyltransferase | Acetyl-CoA + Butyryl-CoA <=> CoA + 3-Oxohexanoyl-CoA | cytosol | 2.3.1.9, 2.3.1.16 | NC_011144_1_3651537_3652730 or NC_011144_1_438649_439815 | -
(S)-Hydroxyhexanoyl-CoA:NAD+ oxidoreductase | NAD + (S)-Hydroxyhexanoyl-CoA <=> H+ + NADH + 3-Oxohexanoyl-CoA | cytosol | 1.1.1.35 | NC_011144_1_3649523_3651433 | -
Octanoyl-CoA:acetyl-CoA C-acyltransferase | Acetyl-CoA + Octanoyl-CoA <=> CoA + 3-Oxodecanoyl-CoA | cytosol | 2.3.1.9, 2.3.1.16 | NC_011144_1_3651537_3652730 or NC_011144_1_438649_439815 | -
(S)-Hydroxydecanoyl-CoA:NAD+ oxidoreductase | NAD + (S)-Hydroxydecanoyl-CoA <=> H+ + NADH + 3-Oxodecanoyl-CoA | cytosol | 1.1.1.35 | NC_011144_1_3649523_3651433 | -
myristoyl-CoA:acetylCoA C-myristoyltransferase | Acetyl-CoA + Myristoyl-CoA <=> CoA + 3-Oxopalmitoyl-CoA | cytosol | 2.3.1.9, 2.3.1.16 | NC_011144_1_3651537_3652730 or NC_011144_1_438649_439815 | -
(S)-3-Hydroxyhexadecanoyl-CoA:NAD+ oxidoreductase | NAD + (S)-3-Hydroxyhexadecanoyl-CoA <=> H+ + NADH + 3-Oxopalmitoyl-CoA | cytosol | 1.1.1.35 | NC_011144_1_3649523_3651433 | -
Decanoyl-CoA:acetyl-CoA C-acyltransferase | Acetyl-CoA + Decanoyl-CoA <=> CoA + 3-Oxododecanoyl-CoA | cytosol | 2.3.1.9, 2.3.1.16 | NC_011144_1_3651537_3652730 or NC_011144_1_438649_439815 | -
(S)-3-Hydroxydodecanoyl-CoA:NAD+ oxidoreductase | NAD + (S)-3-Hydroxydodecanoyl-CoA <=> H+ + NADH + 3-Oxododecanoyl-CoA | cytosol | 1.1.1.35 | NC_011144_1_3649523_3651433 | -
Hexanoyl-CoA:acetyl-CoA C-acyltransferase | Acetyl-CoA + Hexanoyl-CoA <=> CoA + 3-Oxooctanoyl-CoA | cytosol | 2.3.1.9, 2.3.1.16 | NC_011144_1_3651537_3652730 or NC_011144_1_438649_439815 | -
(S)-Hydroxyoctanoyl-CoA:NAD+ oxidoreductase | NAD + (S)-Hydroxyoctanoyl-CoA <=> H+ + NADH + 3-Oxooctanoyl-CoA | cytosol | 1.1.1.35 | NC_011144_1_3649523_3651433 | -
rxn03796 | CoA + Benzoyl acetyl-CoA <=> H+ + Acetyl-CoA + Benzoyl-CoA | cytosol | 2.3.1.9, 2.3.1.16 | NC_011144_1_3651537_3652730 or NC_011144_1_438649_439815 | -
Acyl-CoA:acetyl-CoA C-acyltransferase | Acetyl-CoA + Acyl-CoA <=> CoA + 3-Oxoacyl-CoA | cytosol | 2.3.1.9, 2.3.1.16 | NC_011144_1_3651537_3652730 or NC_011144_1_438649_439815 | -
(3S)-3-Hydroxyacyl-CoA:NAD+ oxidoreductase | NAD + (S)-3-Hydroxyacyl-CoA <=> H+ + NADH + 3-Oxoacyl-CoA | cytosol | 1.1.1.35 | NC_011144_1_3649523_3651433 | -
Lauroyl-CoA:acetyl-CoA C-acyltransferase | Acetyl-CoA + Lauroyl-CoA <=> CoA + 3-Oxotetradecanoyl-CoA | cytosol | 2.3.1.9, 2.3.1.16 | NC_011144_1_3651537_3652730 or NC_011144_1_438649_439815 | -
(S)-3-Hydroxytetradecanoyl-CoA:NAD+ oxidoreductase | H+ + NADH + 3-Oxotetradecanoyl-CoA => NAD + (S)-3-Hydroxytetradecanoyl-CoA | cytosol | 1.1.1.35 | NC_011144_1_3649523_3651433 | -
(S)-3-Hydroxytetradecanoyl-CoA hydro-lyase | (S)-3-Hydroxytetradecanoyl-CoA <=> H2O + (2E)-Tetradecenoyl-CoA | cytosol | 4.2.1.17 | NC_011144_1_3649514_3651364 | -
Tetradecanoyl-CoA:(acceptor) 2,3-oxidoreductase | H+ + FAD + Myristoyl-CoA <=> FADH2 + (2E)-Tetradecenoyl-CoA | cytosol | 1.3.8.8 | NC_011144_1_3796835_3798613 or NC_011144_1_592058_590484 | -
rxn07681 | Acetyl-CoA + OPC6-CoA <=> CoA + 3-Oxo-OPC8-CoA | cytosol | 2.3.1.9, 2.3.1.16 | NC_011144_1_3651537_3652730 or NC_011144_1_438649_439815 | -
rxn07680 | NAD + 3-Hydroxy-OPC8-CoA <=> H+ + NADH + 3-Oxo-OPC8-CoA | cytosol | 1.1.1.35 | NC_011144_1_3649523_3651433 | -
rxn07685 | Acetyl-CoA + OPC4-CoA <=> CoA + 3-Oxo-OPC6-CoA | cytosol | 2.3.1.9, 2.3.1.16 | NC_011144_1_3651537_3652730 or NC_011144_1_438649_439815 | -
rxn07684 | NAD + 3-Hydroxy-OPC6-CoA <=> H+ + NADH + 3-Oxo-OPC6-CoA | cytosol | 1.1.1.35 | NC_011144_1_3649523_3651433 | -
rxn07689 | Acetyl-CoA + (+)-7-Isojasmonic acid CoA <=> CoA + 3-Oxo-OPC4-CoA | cytosol | 2.3.1.9, 2.3.1.16 | NC_011144_1_3651537_3652730 or NC_011144_1_438649_439815 | -
rxn07688 | NAD + 3-Hydroxy-OPC4-CoA <=> H+ + NADH + 3-Oxo-OPC4-CoA | cytosol | 1.1.1.35 | NC_011144_1_3649523_3651433 | -
rxn07727 | Acetyl-CoA + (4Z,7Z,10Z,13Z,16Z,19Z)-Docosahexaenoyl-CoA <=> CoA + (6Z,9Z,12Z,15Z,18Z,21Z)-3-Oxotetracosahexa-6,9,12,15,18,21-enoyl-CoA | cytosol | 2.3.1.9, 2.3.1.16 | NC_011144_1_3651537_3652730 or NC_011144_1_438649_439815 | -
rxn07743 | Acetyl-CoA + (4Z,7Z,10Z,13Z,16Z)-Docosapentaenoyl-CoA <=> CoA + (6Z,9Z,12Z,15Z,18Z)-3-Oxotetracosapenta-6,9,12,15,18-enoyl-CoA | cytosol | 2.3.1.9, 2.3.1.16 | NC_011144_1_3651537_3652730 or NC_011144_1_438649_439815 | -
7-methyl-3-oxo-6-octenoyl-CoA:acetyl-CoA C-acyltransferase | CoA + 7-Methyl-3-oxo-6-octenoyl-CoA <=> Acetyl-CoA + 5-Methylhex-4-enoyl-CoA | cytosol | 2.3.1.9, 2.3.1.16 | NC_011144_1_3651537_3652730 or NC_011144_1_438649_439815 | -
3-methylcrotonyl-CoA:acetyl-CoA C-acyltransferase | CoA + 5-Methyl-3-oxo-4-hexenoyl-CoA <=> H+ + Acetyl-CoA + Dimethylacryloyl-CoA | cytosol | 2.3.1.9, 2.3.1.16 | NC_011144_1_3651537_3652730 or NC_011144_1_438649_439815 | -
3-Hydroxyisopentyl-CoA hydro-lyase | 3-Hydroxyisovaleryl-CoA <=> H+ + H2O + Dimethylacryloyl-CoA | cytosol | 4.2.1.17 | NC_011144_1_3649514_3651364 | -
Butanoate:CoA ligase (AMP-forming) | ATP + CoA + Butyrate => H+ + AMP + PPi + Butyryl-CoA | cytosol | 6.2.1.2, 6.2.1.3 | NC_011144_1_2306862_2308418 or NC_011144_1_2389180_2390715 | -
(S)-3-Hydroxybutanoyl-CoA:NAD+ oxidoreductase | NAD + (S)-3-Hydroxybutyryl-CoA <=> H+ + NADH + Acetoacetyl-CoA | cytosol | 1.1.1.35 | NC_011144_1_3649523_3651433 | -
3-Hydroxypropionyl-CoA hydro-lyase | 3-Hydroxypropanoyl-CoA <=> H2O + Acrylyl-CoA | cytosol | 4.2.1.17 | NC_011144_1_3649514_3651364 | -
Octanoyl-CoA:oxygen 2-oxidoreductase | H+ + FAD + Octanoyl-CoA <=> FADH2 + (2E)-Octenoyl-CoA | cytosol | 1.3.8.8 | NC_011144_1_3796835_3798613 or NC_011144_1_592058_590484 | -
(S)-Hydroxyoctanoyl-CoA hydro-lyase | (S)-Hydroxyoctanoyl-CoA <=> H2O + (2E)-Octenoyl-CoA | cytosol | 4.2.1.17 | NC_011144_1_3649514_3651364 | -
Lauroyl-CoA:(acceptor) 2,3-oxidoreductase | H+ + FAD + Lauroyl-CoA <=> FADH2 + (2E)-Dodecenoyl-CoA | cytosol | 1.3.8.8 | NC_011144_1_3796835_3798613 or NC_011144_1_592058_590484 | -
(S)-3-Hydroxydodecanoyl-CoA hydro-lyase | (S)-3-Hydroxydodecanoyl-CoA <=> H2O + (2E)-Dodecenoyl-CoA | cytosol | 4.2.1.17 | NC_011144_1_3649514_3651364 | -
(2S,3S)-3-Hydroxy-2-methylbutanoyl-CoA hydro-liase | 2-methyl-3-hydroxy-butyryl-CoA <=> H2O + Tiglyl-CoA | cytosol | 4.2.1.17 | NC_011144_1_3649514_3651364 | -
2-methyl-branched-chain-acyl-CoA:NAD+ 2-oxidoreductase | H+ + NADH + Tiglyl-CoA => NAD + 2-Methylbutyryl-CoA | cytosol | 1.3.8.5, 1.3.1.52 | NC_011144_1_2678619_2677486 | -
Enoyl-CoA-hydratase-1 | H+ + H2O + Tiglyl-CoA <=> 3-Hydroxy-2-methyl-butyryl-CoA | cytosol | 4.2.1.17 | NC_011144_1_3649514_3651364 | -
(S)-3-Hydroxyisobutyryl-CoA hydro-lyase | H2O + Methacrylyl-CoA <=> (S)-3-Hydroxyisobutyryl-CoA | cytosol | 4.2.1.17 | NC_011144_1_3649514_3651364 | -
(S)-3-Hydroxyhexadecanoyl-CoA hydro-lyase | (S)-3-Hydroxyhexadecanoyl-CoA <=> H2O + (2E)-Hexadecenoyl-CoA | cytosol | 4.2.1.17 | NC_011144_1_3649514_3651364 | -
(S)-Hydroxydecanoyl-CoA hydro-lyase | (S)-Hydroxydecanoyl-CoA <=> H2O + (2E)-Decenoyl-CoA | cytosol | 4.2.1.17 | NC_011144_1_3649514_3651364 | -
Decanoyl-CoA:(acceptor) 2,3-oxidoreductase | H+ + FAD + Decanoyl-CoA <=> FADH2 + (2E)-Decenoyl-CoA | cytosol | 1.3.8.8 | NC_011144_1_3796835_3798613 or NC_011144_1_592058_590484 | -
(S)-Hydroxyhexanoyl-CoA hydro-lyase | (S)-Hydroxyhexanoyl-CoA <=> H2O + (2E)-Hexenoyl-CoA | cytosol | 4.2.1.17 | NC_011144_1_3649514_3651364 | -
Hexanoyl-CoA:(acceptor) 2,3-oxidoreductase | H+ + FAD + Hexanoyl-CoA <=> FADH2 + (2E)-Hexenoyl-CoA | cytosol | 1.3.8.8 | NC_011144_1_3796835_3798613 or NC_011144_1_592058_590484 | -
3alpha,7alpha,24-trihydroxy-5beta-cholestanoyl-CoA:NAD+ oxidoreductase | NAD + 3alpha,7alpha,24-Trihydroxy-5beta-cholestanoyl-CoA <=> H+ + NADH + 3alpha,7alpha-Dihydroxy-5beta-24-oxocholestanoyl-CoA | cytosol | 1.1.1.35 | NC_011144_1_3649523_3651433 | -
acetyl-CoA C-acyltransferase, putative / 3-ketoacyl-CoA thiolase, putative | CoA + 3alpha,7alpha-Dihydroxy-5beta-24-oxocholestanoyl-CoA => Propionyl-CoA + Chenodeoxyglycocholoyl-CoA | cytosol | 2.3.1.9, 2.3.1.16 | NC_011144_1_3651537_3652730 or NC_011144_1_438649_439815 | -
3alpha,7alpha,12alpha,24-tetrahydroxy-5beta-cholestanoyl-CoA:NAD+ oxidoreductase | NAD + 3alpha,7alpha,12alpha,24-Tetrahydroxy-5beta-cholestanoyl-CoA <=> H+ + NADH + 3alpha,7alpha,12alpha-Trihydroxy-5beta-24-oxocholestanoyl-CoA | cytosol | 1.1.1.35 | NC_011144_1_3649523_3651433 | -
3alpha,7alpha,12alpha,24-tetrahydroxy-5beta-cholestanoyl-CoA:NAD+ oxidoreductase | NAD + (24R,25R)-3alpha,7alpha,12alpha,24-Tetrahydroxy-5beta-cholestan-26- oyl-CoA <=> H+ + NADH + 3alpha,7alpha,12alpha-Trihydroxy-5beta-24-oxocholestanoyl-CoA | cytosol | 1.1.1.35 | NC_011144_1_3649523_3651433 | -
(3S)-3-Hydroxyacyl-CoA:NAD+ oxidoreductase | NAD + (Hydroxymethylphenyl)succinyl-CoA <=> H+ + NADH + Benzoylsuccinyl-CoA | cytosol | 1.1.1.35 | NC_011144_1_3649523_3651433 | -
cis-2-Methyl-5-isopropylhexa-2,5-dienoyl-CoA hydro-lyase | H2O + cis-2-Methyl-5-isopropylhexa-2,5-dienoyl-CoA <=> 3-Hydroxy-2,6-dimethyl-5-methylene-heptanoyl-CoA | cytosol | 4.2.1.17 | NC_011144_1_3649514_3651364 | -
trans-2-Methyl-5-isopropylhexa-2,5-dienoyl-CoA hydro-lyase | H2O + trans-2-Methyl-5-isopropylhexa-2,5-dienoyl-CoA <=> 3-Hydroxy-2,6-dimethyl-5-methylene-heptanoyl-CoA | cytosol | 4.2.1.17 | NC_011144_1_3649514_3651364 | -
(S)-3-hydroxyacyl-CoA:NAD+ oxidoreductase | H+ + NADH + 3-Oxoadipyl-CoA => NAD + (3S)-3-Hydroxyadipyl-CoA | cytosol | 1.1.1.35 | NC_011144_1_3649523_3651433 | -
(3S)-3-hydroxyacyl-CoA hydro-lyase | H2O + 5-Carboxy-2-pentenoyl-CoA <=> H+ + (3S)-3-Hydroxyadipyl-CoA | cytosol | 4.2.1.17 | NC_011144_1_3649514_3651364 | -
(3S)-3-Hydroxyacyl-CoA hydro-lyase | (S)-3-Hydroxyacyl-CoA <=> H2O + trans-2-Enoyl-CoA | cytosol | 4.2.1.17 | NC_011144_1_3649514_3651364 | -
(3R)-3-Hydroxyacyl-CoA hydro-lyase | (R)-3-Hydroxyacyl-CoA <=> H2O + cis-2,3-Dehydroacyl-CoA | cytosol | 4.2.1.17 | NC_011144_1_3649514_3651364 | -
rxn07679 | 3-Hydroxy-OPC8-CoA <=> H2O + trans-2-Enoyl-OPC8-CoA | cytosol | 4.2.1.17 | NC_011144_1_3649514_3651364 | -
rxn07683 | 3-Hydroxy-OPC6-CoA <=> H2O + trans-2-Enoyl-OPC6-CoA | cytosol | 4.2.1.17 | NC_011144_1_3649514_3651364 | -
rxn07687 | 3-Hydroxy-OPC4-CoA <=> H2O + trans-2-Enoyl-OPC4-CoA | cytosol | 4.2.1.17 | NC_011144_1_3649514_3651364 | -
3-hydroxy-5-methylhex-4-enoyl-CoA hydro-lyase | H2O + (2E)-5-Methylhexa-2,4-dienoyl-CoA <=> 3-Hydroxy-5-methylhex-4-enoyl-CoA | cytosol | 4.2.1.17 | NC_011144_1_3649514_3651364 | -
3-hydroxy-5-methylhex-4-enoyl-CoA:NAD+ oxidoreductase | NAD + 3-Hydroxy-5-methylhex-4-enoyl-CoA <=> H+ + NADH + 5-Methyl-3-oxo-4-hexenoyl-CoA | cytosol | 1.1.1.35 | NC_011144_1_3649523_3651433 | -
3-hydroxyacyl-CoA dehydratase (3-hydroxyoctadecanoyl-CoA) | (S)-3-Hydroxyoctadecanoyl-CoA <=> H2O + (2E)-Octadecenoyl-CoA | cytosol | 4.2.1.17 | NC_011144_1_3649514_3651364 | -
3-hydroxyacyl-CoA dehydrogenase (3-oxooctadecanoyl-CoA) | NAD + (S)-3-Hydroxyoctadecanoyl-CoA => H+ + NADH + 3-Oxostearoyl-CoA | cytosol | 1.1.1.35 | NC_011144_1_3649523_3651433 | -
3-ketoacyl-CoA thiolase | CoA + 3-Oxostearoyl-CoA => H+ + Acetyl-CoA + Palmitoyl-CoA | cytosol | 2.3.1.9, 2.3.1.16 | NC_011144_1_3651537_3652730 or NC_011144_1_438649_439815 | -
Palmitoyl-CoA:oxygen 2-oxidoreductase | H+ + FAD + Palmitoyl-CoA => FADH2 + (2E)-Hexadecenoyl-CoA | cytosol | 1.3.8.8 | NC_011144_1_3796835_3798613 or NC_011144_1_592058_590484 | -
Enoyl-CoA hydratase | H+ + H2O + Methacrylyl-CoA <=> 3-Hydroxyisobutyryl-CoA | cytosol | 4.2.1.17 | NC_011144_1_3649514_3651364 | -
3-Hydroxy-2-methylpropanoate:NAD+ oxidoreductase | NAD + (2R)-3-hydroxy-2-methylpropanoate <=> H+ + NADH + (2S)-2-methyl-3-oxopropanoate | cytosol | 1.1.1.35 | NC_011144_1_3649523_3651433 or NC_011144_1_1883576_1882701 | -

Genes: NC_011144_1_3651537_3652730, NC_011144_1_438649_439815, NC_011144_1_2306862_2308418, NC_011144_1_2389180_2390715, NC_011144_1_3796835_3798613, NC_011144_1_592058_590484, NC_011144_1_3649523_3651433, NC_011144_1_3649514_3651364, NC_011144_1_2678619_2677486, NC_011144_1_1883576_1882701

Subsystem: 2-methyl-branched fatty acid beta-oxidation